AGORA2 Acinetobacter pittii CIP 70 29: Transport, periplasmatic (part 1 of 2)
Organism: Acinetobacter pittii CIP 70 29
331 reactions.

1. 2-Hydroxyphenylacetate diffusion extracellular to periplasm (2HYOXPLACtex)
   2-Hydroxyphenylacetate [extracellular space] ⇌ 2-Hydroxyphenylacetate [periplasm]

2. 2-Hydroxyphenylacetate transport in via proton symport reversible, periplasmatic (2HYOXPLACt2rpp)
   2-Hydroxyphenylacetate [periplasm] + H+ [periplasm] ⇌ 2-Hydroxyphenylacetate [cytosol] + H+ [cytosol]

3. 4-Aminobutanoate diffusion extracellular to periplasm (4ABUTtex)
   4-Aminobutanoate [extracellular space] ⇌ 4-Aminobutanoate [periplasm]

4. Transport of 4-Aminobutyrate  via Proton Symport, Reversible, periplasmatic (ABUTt2rpp)
   4-Aminobutanoate [periplasm] + H+ [periplasm] ⇌ 4-Aminobutanoate [cytosol] + H+ [cytosol]

5. (4-hydroxyphenyl)acetaldehyde diffusion extracellular to periplasm (4HOXPACDtex)
   (4-hydroxyphenyl)acetaldehyde [extracellular space] ⇌ (4-hydroxyphenyl)acetaldehyde [periplasm]

6. (4-hydroxyphenyl)acetaldehyde transport in via proton symport reversible, periplasmatic (4HOXPACDt2rpp)
   (4-hydroxyphenyl)acetaldehyde [periplasm] + H+ [periplasm] ⇌ (4-hydroxyphenyl)acetaldehyde [cytosol] + H+ [cytosol]

7. 7-Aminoclonazepam diffusion extracellular to periplasm (7A_CZPtex)
   7-Aminoclonazepam [extracellular space] ⇌ 7-Aminoclonazepam [periplasm]

8. 7-Aminoclonazepam transport, reversible, hypothetical reaction, periplasmatic (t7ACZPpp)
   7-Aminoclonazepam [periplasm] ⇌ 7-Aminoclonazepam [cytosol]

9. acetoacetate diffusion extracellular to periplasm (ACACtex)
   Acetoacetate [extracellular space] ⇌ Acetoacetate [periplasm]

10. Acetoacetate Transport via Proton Symport, periplasmatic (ACACt2pp)
   Acetoacetate [periplasm] + H+ [periplasm] ⇌ Acetoacetate [cytosol] + H+ [cytosol]

11. acetaldehyde diffusion extracellular to periplasm (ACALDtex)
   Acetaldehyde [extracellular space] ⇌ Acetaldehyde [periplasm]

12. Acetaldehyde Reversible Transport, periplasmatic (ACALDtpp)
   Acetaldehyde [periplasm] ⇌ Acetaldehyde [cytosol]

13. N-acetyl-D-glucosamine diffusion extracellular to periplasm (ACGAMtex)
   N-acetyl-D-glucosamine [extracellular space] ⇌ N-acetyl-D-glucosamine [periplasm]

14. N-Acetyl-D-glucosamine transport via PEP:Pyr PTS, periplasmatic (ACGAptspp)
   N-acetyl-D-glucosamine [periplasm] + Phosphoenolpyruvate [cytosol] → N-acetyl-D-glucosamine 6-phosphate(2-) [cytosol] + Pyruvate [cytosol]

15. acetate diffusion extracellular to periplasm (ACtex)
   Acetate [extracellular space] ⇌ Acetate [periplasm]

16. acetate transporter, periplasmatic (ACtrpp)
   Acetate [periplasm] ⇌ Acetate [cytosol]

17. Adenine diffusion extracellular to periplasm (ADEtex)
   Adenine [extracellular space] ⇌ Adenine [periplasm]

18. Adenosylcobalamin diffusion extracellular to periplasm (ADOCBLtex)
   Adenosylcobalamin [extracellular space] ⇌ Adenosylcobalamin [periplasm]

19. Adenosylcobalamin transport via ABC system, periplasmatic (ADOCBLabcpp)
   Adenosylcobalamin [periplasm] + ATP [cytosol] + H2O [cytosol] → Adenosylcobalamin [cytosol] + ADP [cytosol] + H+ [cytosol] + phosphate [cytosol]

20. 2-Oxoglutarate diffusion extracellular to periplasm (AKGtex)
   2-Oxoglutarate [extracellular space] ⇌ 2-Oxoglutarate [periplasm]

21. 2-oxoglutarate reversible transport via symport, periplasmatic (AKGt2rpp)
   2-Oxoglutarate [periplasm] + H+ [periplasm] ⇌ 2-Oxoglutarate [cytosol] + H+ [cytosol]

22. L-alanyl-L-aspartate diffusion extracellular to periplasm (ALAASPtex)
   L-alanyl-L-aspartate [extracellular space] ⇌ L-alanyl-L-aspartate [periplasm]

23. L-alanyl-L-aspartate transport via ABC system, periplasmatic (ALAASPabcpp)
   L-alanyl-L-aspartate [periplasm] + ATP [cytosol] + H2O [cytosol] → ADP [cytosol] + L-alanyl-L-aspartate [cytosol] + H+ [cytosol] + phosphate [cytosol]

24. L-alanyl-L-glutamine diffusion extracellular to periplasm (ALAGLNtex)
   L-alanyl-L-glutamine [extracellular space] ⇌ L-alanyl-L-glutamine [periplasm]

25. L-alanyl-L-glutamine transport via ABC system, periplasmatic (ALAGLNabcpp)
   L-alanyl-L-glutamine [periplasm] + ATP [cytosol] + H2O [cytosol] → ADP [cytosol] + L-alanyl-L-glutamine [cytosol] + H+ [cytosol] + phosphate [cytosol]

26. L-alanyl-L-glutamate diffusion extracellular to periplasm (ALAGLUtex)
   L-alanyl-L-glutamate [extracellular space] ⇌ L-alanyl-L-glutamate [periplasm]

27. L-alanyl-L-glutamate transport via ABC system, periplasmatic (ALAGLUabcpp)
   L-alanyl-L-glutamate [periplasm] + ATP [cytosol] + H2O [cytosol] → ADP [cytosol] + L-alanyl-L-glutamate [cytosol] + H+ [cytosol] + phosphate [cytosol]

28. L-alanylglycine diffusion extracellular to periplasm (ALAGLYtex)
   L-alanylglycine [extracellular space] ⇌ L-alanylglycine [periplasm]

29. L-alanylglycine transport via ABC system, periplasmatic (ALAGLYabcpp)
   L-alanylglycine [periplasm] + ATP [cytosol] + H2O [cytosol] → ADP [cytosol] + L-alanylglycine [cytosol] + H+ [cytosol] + phosphate [cytosol]

30. L-alanyl-L-histidine diffusion extracellular to periplasm (ALAHIStex)
   L-alanyl-L-histidine [extracellular space] ⇌ L-alanyl-L-histidine [periplasm]

31. L-alanyl-L-histidine transport via ABC system, periplasmatic (ALAHISabcpp)
   L-alanyl-L-histidine [periplasm] + ATP [cytosol] + H2O [cytosol] → ADP [cytosol] + L-alanyl-L-histidine [cytosol] + H+ [cytosol] + phosphate [cytosol]

32. L-alanyl-L-leucine diffusion extracellular to periplasm (ALALEUtex)
   L-alanyl-L-leucine [extracellular space] ⇌ L-alanyl-L-leucine [periplasm]

33. L-alanyl-L-leucine transport via ABC system, periplasmatic (ALALEUabcpp)
   L-alanyl-L-leucine [periplasm] + ATP [cytosol] + H2O [cytosol] → ADP [cytosol] + L-alanyl-L-leucine [cytosol] + H+ [cytosol] + phosphate [cytosol]

34. L-alanyl-L-threonine diffusion extracellular to periplasm (ALATHRtex)
   L-alanyl-L-threonine [extracellular space] ⇌ L-alanyl-L-threonine [periplasm]

35. L-alanyl-L-threonine transport via ABC system, periplasmatic (ALATHRabcpp)
   L-alanyl-L-threonine [periplasm] + ATP [cytosol] + H2O [cytosol] → ADP [cytosol] + L-alanyl-L-threonine [cytosol] + H+ [cytosol] + phosphate [cytosol]

36. D-alanine diffusion extracellular to periplasm (ALA_Dtex)
   D-alanine [extracellular space] ⇌ D-alanine [periplasm]

37. D-Alanine Transport via Proton Symport, periplasmatic (DALAt2rpp)
   D-alanine [periplasm] + H+ [periplasm] ⇌ D-alanine [cytosol] + H+ [cytosol]

38. L-alanine diffusion extracellular to periplasm (ALA_Ltex)
   L-alanine [extracellular space] ⇌ L-alanine [periplasm]

39. Transport of Alanine via Pat4, periplasmatic (ALAPAT4tepp)
   L-alanine [periplasm] ⇌ L-alanine [cytosol]

40. Alanine-Sodium Symporter, periplasmatic (ALAt4pp)
   L-alanine [periplasm] + Sodium [periplasm] → L-alanine [cytosol] + Sodium [cytosol]

41. Allantoin diffusion extracellular to periplasm (ALLTNtex)
   Allantoin [extracellular space] ⇌ Allantoin [periplasm]

42. Allatoin transport in via proton symport, periplasmatic (ALLTNt2rpp)
   Allantoin [periplasm] + H+ [periplasm] ⇌ Allantoin [cytosol] + H+ [cytosol]

43. 7-Amino Nitrozepam diffusion extracellular to periplasm (ANZPtex)
   7-Amino Nitrozepam [extracellular space] ⇌ 7-Amino Nitrozepam [periplasm]

44. 7-Amino Nitrozepam transport, reversible, hypothetical reaction, periplasmatic (tANZPpp)
   7-Amino Nitrozepam [periplasm] ⇌ 7-Amino Nitrozepam [cytosol]

45. L-arabinose diffusion extracellular to periplasm (ARAB_Ltex)
   L-arabinose [extracellular space] ⇌ L-arabinose [periplasm]

46. L-arabinose transport via ABC system, periplasmatic (ARBabcpp), EC 3.6.3.17
   L-arabinose [periplasm] + ATP [cytosol] + H2O [cytosol] → ADP [cytosol] + L-arabinose [cytosol] + H+ [cytosol] + phosphate [cytosol]

47. Arbutin diffusion extracellular to periplasm (ARBTtex)
   Arbutin [extracellular space] ⇌ Arbutin [periplasm]

48. arbutin transport via PEP:Pyr PTS, periplasmatic (ARBTptspp)
   Arbutin [periplasm] + Phosphoenolpyruvate [cytosol] → Arbutin 6-phosphate [cytosol] + Pyruvate [cytosol]

49. L-arginine diffusion extracellular to periplasm (ARG_Ltex)
   L-arginine [extracellular space] ⇌ L-arginine [periplasm]

50. L arginine transport in via proton symport, periplasmatic (ARGt2pp)
   L-arginine [periplasm] + H+ [periplasm] → L-arginine [cytosol] + H+ [cytosol]

51. Y+Lat2 Utilized Transport, periplasmatic (r1667pp)
   L-arginine [periplasm] + Ornithine [cytosol] ⇌ L-arginine [cytosol] + Ornithine [periplasm]

52. ornithine transport via ABC system, periplasmatic (ORNabcpp), EC 3.6.3.21
   ATP [cytosol] + H2O [cytosol] + Ornithine [periplasm] → ADP [cytosol] + H+ [cytosol] + Ornithine [cytosol] + phosphate [cytosol]

53. orntithine reversible transport in via proton symport, periplasmatic (ORNt2rpp)
   H+ [periplasm] + Ornithine [periplasm] ⇌ H+ [cytosol] + Ornithine [cytosol]

54. Ornithine diffusion extracellular to periplasm (ORNtex)
   Ornithine [extracellular space] ⇌ Ornithine [periplasm]

55. L-aspartate diffusion extracellular to periplasm (ASP_Ltex)
   L-aspartate [extracellular space] ⇌ L-aspartate [periplasm]

56. L-aspartate transport via ABC system, periplasmatic (ASPabcpp), EC 3.6.3.21
   L-aspartate [periplasm] + ATP [cytosol] + H2O [cytosol] → ADP [cytosol] + L-aspartate [cytosol] + H+ [cytosol] + phosphate [cytosol]

57. L-aspartate reversible transport via proton symport, periplasmatic (ASPt2rpp)
   L-aspartate [periplasm] + H+ [periplasm] ⇌ L-aspartate [cytosol] + H+ [cytosol]

58. Aspartate transport via proton symport (2 H) irreversible, periplasmatic (ASPt2_2ipp)
   L-aspartate [periplasm] + 2 H+ [periplasm] → L-aspartate [cytosol] + 2 H+ [cytosol]

59. (R)-3-hydroxybutyrate diffusion extracellular to periplasm (BHBtex)
   (R)-3-hydroxybutyrate [extracellular space] ⇌ (R)-3-hydroxybutyrate [periplasm]

60. Transport of (R)-3-hydroxybutanoate [extraorganism-cytosol](passive), periplasmatic (BHBtppp)
   (R)-3-hydroxybutyrate [periplasm] ⇌ (R)-3-hydroxybutyrate [cytosol]

61. N(alpha)-Benzyloxycarbonyl-L-leucine transport via proton symport, periplasmatic (BOCBNLEUt2rpp)
   N(alpha)-Benzyloxycarbonyl-L-leucine [periplasm] + H+ [periplasm] ⇌ N(alpha)-Benzyloxycarbonyl-L-leucine [cytosol] + H+ [cytosol]

62. butanesulfonate diffusion extracellular to periplasm (BUTSO3tex)
   butanesulfonate [extracellular space] ⇌ butanesulfonate [periplasm]

63. butanesulfonate transport via ABC system, periplasmatic (BUTSO3abcpp)
   ATP [cytosol] + butanesulfonate [periplasm] + H2O [cytosol] → ADP [cytosol] + butanesulfonate [cytosol] + H+ [cytosol] + phosphate [cytosol]

64. butyrate diffusion extracellular to periplasm (BUTtex)
   Butyrate [extracellular space] ⇌ Butyrate [periplasm]

65. Butyrate Transport via Proton Symport, Reversible, periplasmatic (BUTt2rpp)
   Butyrate [periplasm] + H+ [periplasm] ⇌ Butyrate [cytosol] + H+ [cytosol]

66. chenodeoxycholate diffusion extracellular to periplasm (C02528tex)
   chenodeoxycholate [extracellular space] ⇌ chenodeoxycholate [periplasm]

67. calcium(2+) diffusion extracellular to periplasm (CA2tex), EC 3.6.3.8
   calcium(2+) [extracellular space] ⇌ calcium(2+) [periplasm]

68. Calcium transport via proton antiport, irreversible, periplasmatic (CAt4ipp)
   calcium(2+) [periplasm] + H+ [cytosol] → calcium(2+) [cytosol] + H+ [periplasm]

69. Cob(I)alamin diffusion extracellular to periplasm (CBL1tex)
   Cob(I)alamin [extracellular space] ⇌ Cob(I)alamin [periplasm]

70. Cob(1)alamin transport via ABC system, periplasmatic (CBL1abcpp), EC 3.6.3.33
   ATP [cytosol] + Cob(I)alamin [periplasm] + H2O [cytosol] → ADP [cytosol] + Cob(I)alamin [cytosol] + H+ [cytosol] + phosphate [cytosol]

71. Cob(II)alamin diffusion extracellular to periplasm (CBL2tex)
   Cob(II)alamin [extracellular space] ⇌ Cob(II)alamin [periplasm]

72. Cob(II)alamin transport via ABC system, periplasmatic (CBL2abcpp)
   ATP [cytosol] + Cob(II)alamin [periplasm] + H2O [cytosol] → ADP [cytosol] + Cob(II)alamin [cytosol] + H+ [cytosol] + phosphate [cytosol]

73. cadmium transport out via ABC system, periplasmatic (CD2abc1pp)
   ATP [cytosol] + Cadmium [cytosol] + H2O [cytosol] → ADP [cytosol] + Cadmium [periplasm] + H+ [cytosol] + phosphate [cytosol]

74. cadmium transport out via antiport, reversible, periplasmatic (CD2t6rpp)
   Cadmium [cytosol] + H+ [periplasm] + potassium [periplasm] ⇌ Cadmium [periplasm] + H+ [cytosol] + potassium [cytosol]

75. Cadmium diffusion extracellular to periplasm (CD2tex)
   Cadmium [extracellular space] ⇌ Cadmium [periplasm]

76. potassium transport via uniport reversible (facilitated diffusion), periplasmatic (Kt1rpp)
   potassium [periplasm] ⇌ potassium [cytosol]

77. potassium proton antiporter irreversible, periplasmatic (Kt3pp)
   H+ [periplasm] + potassium [cytosol] → H+ [cytosol] + potassium [periplasm]

78. potassium diffusion extracellular to periplasm (Ktex)
   potassium [extracellular space] ⇌ potassium [periplasm]

79. ZN2t4, periplasmatic (ZN2t4pp)
   H+ [periplasm] + potassium [periplasm] + Zinc [cytosol] ⇌ H+ [cytosol] + potassium [cytosol] + Zinc [periplasm]

80. Zinc diffusion extracellular to periplasm (ZN2tex)
   Zinc [extracellular space] ⇌ Zinc [periplasm]

81. zinc transport via ABC system, periplasmatic (ZNabcpp), EC 3.6.3.5
   ATP [cytosol] + H2O [cytosol] + Zinc [periplasm] → ADP [cytosol] + H+ [cytosol] + phosphate [cytosol] + Zinc [cytosol]

82. L-cysteinylglycine diffusion extracellular to periplasm (CGLYtex)
   L-cysteinylglycine [extracellular space] ⇌ L-cysteinylglycine [periplasm]

83. L-cysteinylglycine transport via ABC system, periplasmatic (CGLYabcpp)
   ATP [cytosol] + L-cysteinylglycine [periplasm] + H2O [cytosol] → ADP [cytosol] + L-cysteinylglycine [cytosol] + H+ [cytosol] + phosphate [cytosol]

84. Chloramphenicol diffusion extracellular to periplasm (CHLPHNCLtex)
   Chloramphenicol [extracellular space] ⇌ Chloramphenicol [periplasm]

85. Chloramphenicol transport, reversible, hypothetical reaction, periplasmatic (tCAPpp)
   Chloramphenicol [periplasm] ⇌ Chloramphenicol [cytosol]

86. Cholate diffusion extracellular to periplasm (CHOLATEtex)
   Cholate [extracellular space] ⇌ Cholate [periplasm]

87. Choline diffusion extracellular to periplasm (CHOLtex)
   Choline [extracellular space] ⇌ Choline [periplasm]

88. choline transport via proton symport, reversible, periplasmatic (CHLt2rpp)
   Choline [periplasm] + H+ [periplasm] ⇌ Choline [cytosol] + H+ [cytosol]

89. Citrate diffusion extracellular to periplasm (CITtex)
   Citrate [extracellular space] ⇌ Citrate [periplasm]

90. citrate transport in via proton symport, periplasmatic (CITt2pp)
   Citrate [periplasm] + H+ [periplasm] → Citrate [cytosol] + H+ [cytosol]

91. iron (III) dicitrate transport via ABC system, periplasmatic (FEDCabcpp)
   ATP [cytosol] + 2 Citrate [periplasm] + Fe3+ [periplasm] + H2O [cytosol] → ADP [cytosol] + 2 Citrate [cytosol] + Fe3+ [cytosol] + H+ [cytosol] + phosphate [cytosol]

92. Chloride diffusion extracellular to periplasm (CLtex)
   Chloride [extracellular space] ⇌ Chloride [periplasm]

93. Major Facilitator(MFS) TCDB:2.A.1.14.6, periplasmatic (r2137pp)
   Chloride [periplasm] ⇌ Chloride [cytosol]

94. carbon dioxide diffusion extracellular to periplasm (CO2tex)
   CO2 [extracellular space] ⇌ CO2 [periplasm]

95. CO2 Transporter via Diffusion, periplasmatic (CO2tpp)
   CO2 [periplasm] ⇌ CO2 [cytosol]

96. Co2+ diffusion extracellular to periplasm (COBALT2tex)
   Co2+ [extracellular space] ⇌ Co2+ [periplasm]

97. cobalt transport in/out via permease (no H+), periplasmatic (COBALTt5pp)
   Co2+ [cytosol] ⇌ Co2+ [periplasm]

98. cytosine diffusion extracellular to periplasm (CSNtex)
   cytosine [extracellular space] ⇌ cytosine [periplasm]

99. cytosine transport in via proton symport, periplasmatic (CSNt2pp)
   cytosine [periplasm] + H+ [periplasm] → cytosine [cytosol] + H+ [cytosol]

100. Cu2+ diffusion extracellular to periplasm (CU2tex)
   Cu2+ [extracellular space] ⇌ Cu2+ [periplasm]

101. Copper transport via ABC system, periplasmatic (Cuabcpp)
   ATP [cytosol] + Cu2+ [periplasm] + H2O [cytosol] → ADP [cytosol] + Cu2+ [cytosol] + H+ [cytosol] + phosphate [cytosol]

102. Copper export via ATPase, periplasmatic (Cut1pp)
   ATP [cytosol] + Cu2+ [cytosol] + H2O [cytosol] → ADP [cytosol] + Cu2+ [periplasm] + H+ [cytosol] + phosphate [cytosol]

103. Cyanate diffusion extracellular to periplasm (CYNTtex)
   Cyanate [extracellular space] ⇌ Cyanate [periplasm]

104. Cyanate transport via proton symport, periplasmatic (CYNTt2pp)
   Cyanate [periplasm] + H+ [periplasm] → Cyanate [cytosol] + H+ [cytosol]

105. Clonazepam diffusion extracellular to periplasm (CZPtex)
   Clonazepam [extracellular space] ⇌ Clonazepam [periplasm]

106. Clonazepam transport, reversible, hypothetical reaction, periplasmatic (tCZPpp)
   Clonazepam [periplasm] ⇌ Clonazepam [cytosol]

107. deoxycholic acid diffusion extracellular to periplasm (DCHACtex)
   deoxycholic acid [extracellular space] ⇌ deoxycholic acid [periplasm]

108. glycochenodeoxycholate diffusion extracellular to periplasm (DGCHOLtex)
   glycochenodeoxycholate [extracellular space] ⇌ glycochenodeoxycholate [periplasm]

109. etha[c] diffusion extracellular to periplasm (ETHAtex)
   Ethanolamine [extracellular space] ⇌ Ethanolamine [periplasm]

110. Ethanolamine transport in via proton symport, periplasmatic (ETHAt2pp)
   Ethanolamine [periplasm] + H+ [periplasm] → Ethanolamine [cytosol] + H+ [cytosol]

111. ethanesulfonate diffusion extracellular to periplasm (ETHSO3tex)
   ethanesulfonate [extracellular space] ⇌ ethanesulfonate [periplasm]

112. ethanesulfonate transport via ABC system, periplasmatic (ETHSO3abcpp)
   ATP [cytosol] + ethanesulfonate [periplasm] + H2O [cytosol] → ADP [cytosol] + ethanesulfonate [cytosol] + H+ [cytosol] + phosphate [cytosol]

113. ethanol diffusion extracellular to periplasm (ETOHtex)
   Ethanol [extracellular space] ⇌ Ethanol [periplasm]

114. ethanol reversible transport via proton symport, periplasmatic (ETOHt2rpp)
   Ethanol [periplasm] + H+ [periplasm] ⇌ Ethanol [cytosol] + H+ [cytosol]

115. Fe2+ diffusion extracellular to periplasm (FE2tex)
   Fe2+ [extracellular space] ⇌ Fe2+ [periplasm]

116. iron (II) transport via ABC system, periplasmatic (FE2abcpp)
   ATP [cytosol] + Fe2+ [periplasm] + H2O [cytosol] → ADP [cytosol] + Fe2+ [cytosol] + H+ [cytosol] + phosphate [cytosol]

117. Fe3+ diffusion extracellular to periplasm (FE3tex)
   Fe3+ [extracellular space] ⇌ Fe3+ [periplasm]

118. iron (III) transport via ABC system, periplasmatic (FE3abcpp), EC 3.6.3.30
   ATP [cytosol] + Fe3+ [periplasm] + H2O [cytosol] → ADP [cytosol] + Fe3+ [cytosol] + H+ [cytosol] + phosphate [cytosol]

119. Ferrichrome diffusion extracellular to periplasm (FECRMtex)
   Ferrichrome [extracellular space] ⇌ Ferrichrome [periplasm]

120. Ferrichrome transport via ABC module, periplasmatic (FECRMabcpp), EC 3.6.3.34
   ATP [cytosol] + Ferrichrome [periplasm] + H2O [cytosol] → ADP [cytosol] + Ferrichrome [cytosol] + H+ [cytosol] + phosphate [cytosol]

121. D-Fructose diffusion extracellular to periplasm (FRUtex)
   D-Fructose [extracellular space] ⇌ D-Fructose [periplasm]

122. D-fructose transport via PEP:Pyr PTS, periplasmatic (FRUptspp)
   D-Fructose [periplasm] + Phosphoenolpyruvate [cytosol] → D-Fructose 1-phosphate [cytosol] + Pyruvate [cytosol]

123. Fumarate diffusion extracellular to periplasm (FUMtex)
   Fumarate [extracellular space] ⇌ Fumarate [periplasm]

124. Fumarate transport via proton symport (2 H), periplasmatic (FUMt2_2pp)
   Fumarate [periplasm] + 2 H+ [periplasm] → Fumarate [cytosol] + 2 H+ [cytosol]

125. Fumarate transport via diffusion, periplasmatic (FUMtpp)
   Fumarate [cytosol] ⇌ Fumarate [periplasm]

126. D-Galactonate diffusion extracellular to periplasm (GALCTN_Dtex)
   D-Galactonate [extracellular space] ⇌ D-Galactonate [periplasm]

127. D-galactonate transport via proton symport, reversible, periplasmatic (GALCTNt2rpp)
   D-Galactonate [periplasm] + H+ [periplasm] ⇌ D-Galactonate [cytosol] + H+ [cytosol]

128. D-Galactarate diffusion extracellular to periplasm (GALCT_Dtex)
   D-Galactarate [extracellular space] ⇌ D-Galactarate [periplasm]

129. galactarate transport in via proton symport, periplasmatic (GALACtpp)
   D-Galactarate [periplasm] + H+ [periplasm] ⇌ D-Galactarate [cytosol] + H+ [cytosol]

130. galactitol diffusion extracellular to periplasm (GALTtex)
   galactitol [extracellular space] ⇌ galactitol [periplasm]

131. Galactitol transport via PEP:Pyr PTS, periplasmatic (GALTptspp)
   galactitol [periplasm] + Phosphoenolpyruvate [cytosol] → Galactitol 1-phosphate [cytosol] + Pyruvate [cytosol]

132. D-Glucosamine diffusion extracellular to periplasm (GAMtex)
   D-Glucosamine [extracellular space] ⇌ D-Glucosamine [periplasm]

133. D-glucosamine transport via PEP:Pyr PTS, periplasmatic (GAMptspp)
   D-Glucosamine [periplasm] + Phosphoenolpyruvate [cytosol] → D-Glucosamine 6-phosphate [cytosol] + Pyruvate [cytosol]

134. Glycocholate diffusion extracellular to periplasm (GCHOLAtex)
   glycocholate [extracellular space] ⇌ glycocholate [periplasm]

135. D-gluconate diffusion extracellular to periplasm (GLCNtex)
   D-gluconate [extracellular space] ⇌ D-gluconate [periplasm]

136. D-glucarate(2-) diffusion extracellular to periplasm (GLCRtex)
   D-glucarate(2-) [extracellular space] ⇌ D-glucarate(2-) [periplasm]

137. glucarate transport in via proton symport, periplasmatic (GLCRt2pp)
   D-glucarate(2-) [periplasm] + H+ [periplasm] ⇌ D-glucarate(2-) [cytosol] + H+ [cytosol]

138. D-glucose diffusion extracellular to periplasm (GLC_Dtex)
   D-glucose [extracellular space] ⇌ D-glucose [periplasm]

139. D-glucose transport via ABC system, periplasmatic (GLCabcpp), EC 3.6.3.17
   ATP [cytosol] + D-glucose [periplasm] + H2O [cytosol] → ADP [cytosol] + D-glucose [cytosol] + H+ [cytosol] + phosphate [cytosol]

140. D-glucose transport via PEP:Pyr PTS, periplasmatic (GLCptspp)
   D-glucose [periplasm] + Phosphoenolpyruvate [cytosol] → D-Glucose 6-phosphate [cytosol] + Pyruvate [cytosol]

141. L-glutamate diffusion extracellular to periplasm (GLU_Ltex)
   L-glutamate [extracellular space] ⇌ L-glutamate [periplasm]

142. L-glutamate transport via ABC system, periplasmatic (GLUabcpp), EC 3.6.3.21
   ATP [cytosol] + L-glutamate [periplasm] + H2O [cytosol] → ADP [cytosol] + L-glutamate [cytosol] + H+ [cytosol] + phosphate [cytosol]

143. L-glutamate transport via proton symport, reversible, periplasmatic (GLUt2rpp)
   L-glutamate [periplasm] + H+ [periplasm] ⇌ L-glutamate [cytosol] + H+ [cytosol]

144. Na+/glutamate symport (reversible), periplasmatic (GLUt4rpp)
   L-glutamate [periplasm] + Sodium [periplasm] ⇌ L-glutamate [cytosol] + Sodium [cytosol]

145. Glycyl-L-asparagine diffusion extracellular to periplasm (GLYASNtex)
   Glycyl-L-asparagine [extracellular space] ⇌ Glycyl-L-asparagine [periplasm]

146. Glycyl-L-asparagine transport via ABC system, periplasmatic (GLYASNabcpp)
   ATP [cytosol] + Glycyl-L-asparagine [periplasm] + H2O [cytosol] → ADP [cytosol] + Glycyl-L-asparagine [cytosol] + H+ [cytosol] + phosphate [cytosol]

147. Glycyl-L-aspartate diffusion extracellular to periplasm (GLYASPtex)
   Glycyl-L-aspartate [extracellular space] ⇌ Glycyl-L-aspartate [periplasm]

148. Glycyl-L-aspartate transport via ABC system, periplasmatic (GLYASPabcpp)
   ATP [cytosol] + Glycyl-L-aspartate [periplasm] + H2O [cytosol] → ADP [cytosol] + Glycyl-L-aspartate [cytosol] + H+ [cytosol] + phosphate [cytosol]

149. glycine betaine diffusion extracellular to periplasm (GLYBtex)
   glycine betaine [extracellular space] ⇌ glycine betaine [periplasm]

150. Glycine betaine transport via ABC system, periplasmatic (GLYBabcpp)
   ATP [cytosol] + glycine betaine [periplasm] + H2O [cytosol] → ADP [cytosol] + glycine betaine [cytosol] + H+ [cytosol] + phosphate [cytosol]

151. Glycine betaine transport via proton symport, reversible, periplasmatic (GLYBt2rpp)
   glycine betaine [periplasm] + H+ [periplasm] ⇌ glycine betaine [cytosol] + H+ [cytosol]

152. Gly-Cys diffusion extracellular to periplasm (GLYCYStex)
   Gly-Cys [extracellular space] ⇌ Gly-Cys [periplasm]

153. Gly-Cys ABC transporter, periplasmatic (GLYCYSabcpp)
   ATP [cytosol] + Gly-Cys [periplasm] + H2O [cytosol] → ADP [cytosol] + Gly-Cys [cytosol] + H+ [cytosol] + phosphate [cytosol]

154. Glycyl-L-glutamine diffusion extracellular to periplasm (GLYGLNtex)
   Glycyl-L-glutamine [extracellular space] ⇌ Glycyl-L-glutamine [periplasm]

155. Glycyl-L-glutamine transport via ABC system, periplasmatic (GLYGLNabcpp)
   ATP [cytosol] + Glycyl-L-glutamine [periplasm] + H2O [cytosol] → ADP [cytosol] + Glycyl-L-glutamine [cytosol] + H+ [cytosol] + phosphate [cytosol]

156. Glycyl-L-glutamate diffusion extracellular to periplasm (GLYGLUtex)
   Glycyl-L-glutamate [extracellular space] ⇌ Glycyl-L-glutamate [periplasm]

157. Glycyl-L-glutamate transport via ABC system, periplasmatic (GLYGLUabcpp)
   ATP [cytosol] + Glycyl-L-glutamate [periplasm] + H2O [cytosol] → ADP [cytosol] + Glycyl-L-glutamate [cytosol] + H+ [cytosol] + phosphate [cytosol]

158. Glycylleucine diffusion extracellular to periplasm (GLYLEUtex)
   Glycylleucine [extracellular space] ⇌ Glycylleucine [periplasm]

159. Transport of Glycylleucine by the Apical Pept1 Amino Acid Transporters, periplasmatic (GLYLEUPEPT1tcpp)
   Glycylleucine [periplasm] + H+ [periplasm] → Glycylleucine [cytosol] + H+ [cytosol]

160. Glycyl-L-methionine diffusion extracellular to periplasm (GLYMETtex)
   Glycyl-L-methionine [extracellular space] ⇌ Glycyl-L-methionine [periplasm]

161. Glycyl-L-methionine transport via ABC system, periplasmatic (GLYMETabcpp)
   ATP [cytosol] + Glycyl-L-methionine [periplasm] + H2O [cytosol] → ADP [cytosol] + Glycyl-L-methionine [cytosol] + H+ [cytosol] + phosphate [cytosol]

162. Glycylphenylalanine diffusion extracellular to periplasm (GLYPHEtex)
   Glycylphenylalanine [extracellular space] ⇌ Glycylphenylalanine [periplasm]